One subsystem of AGORA2 Acinetobacter baumannii OIFC109, a genome-scale metabolic model of Acinetobacter baumannii OIFC109, version 2.01: 16 reactions and 14 genes.

1. Deoxyribokinase, EC 2.7.1.15
   ATP + 2-deoxy-D-ribose → 2-deoxy-D-ribose 5-phosphate(2-) + ADP + H+  (cytosol)
   Genes: ACIN5109_RS16665

2. Sedoheptulose 1,7-bisphosphate D-glyceraldehyde-3-phosphate-lyase, EC 4.1.2.13
   Sedoheptulose 1,7-bisphosphate ⇌ Dihydroxyacetone phosphate + D-Erythrose 4-phosphate  (cytosol)
   Genes: ACIN5109_RS18940

3. Transaldolase, EC 2.2.1.2
   Glyceraldehyde 3-phosphate + Sedoheptulose 7-phosphate ⇌ D-Erythrose 4-phosphate + D-Fructose 6-phosphate  (cytosol)
   Genes: 903892.3.2341_41.peg

4. Transketolase, EC 2.2.1.1
   D-Erythrose 4-phosphate + D-xylulose 5-phosphate(2-) ⇌ D-Fructose 6-phosphate + Glyceraldehyde 3-phosphate  (cytosol)
   Genes: 903892.3.2965_42.peg or 903892.3.3729_44.peg or 903892.3.3730_43.peg

5. 2-dehydro-3-deoxy-D-gluconate-6-phosphate, EC 4.1.2.14
   2-Dehydro-3-deoxy-D-gluconate 6-phosphate ⇌ Glyceraldehyde 3-phosphate + Pyruvate  (cytosol)
   Genes: 903892.3.3273_1.peg

6. Transketolase, EC 2.2.1.1
   alpha-D-Ribose 5-phosphate + D-xylulose 5-phosphate(2-) ⇌ Glyceraldehyde 3-phosphate + Sedoheptulose 7-phosphate  (cytosol)
   Genes: 903892.3.2965_42.peg or 903892.3.3729_44.peg or 903892.3.3730_43.peg

7. Glucose dehydrogenase (ubiquinone-8 as acceptor), periplasmatic
   D-glucose [periplasm] + H2O [periplasm] + Ubiquinone-8 [cytosol] → D-gluconate [periplasm] + H+ [periplasm] + Ubiquinol-8 [cytosol]

8. gluconokinase, EC 2.7.1.12
   ATP + D-gluconate → 6-Phospho-D-gluconate + ADP + H+  (cytosol)
   Genes: ACIN5109_RS20600

9. 6-phosphogluconate dehydratase, EC 4.2.1.12
   6-Phospho-D-gluconate → 2-Dehydro-3-deoxy-D-gluconate 6-phosphate + H2O  (cytosol)
   Genes: 903892.3.3272_2.peg

10. beta-D-Glucose:quinone 1-oxoreductase (menaquinone)
   beta D-glucose + Menaquinone 8 ⇌ Gluconolactone + Menaquinol 8  (cytosol)
   Genes: 903892.3.1184_17.peg

11. beta-D-Glucose:quinone 1-oxoreductase (ubiquinone), irreversible
   beta D-glucose + Ubiquinone-8 → Gluconolactone + Ubiquinol-8  (cytosol)
   Genes: 903892.3.1184_17.peg

12. Phosphopentomutase, EC 5.4.2.-, 5.4.2.2, 5.4.2.7
   alpha-D-Ribose 1-phosphate ⇌ alpha-D-Ribose 5-phosphate  (cytosol)

13. Phosphoribosylpyrophosphate Synthetase, EC 2.7.6.1
   ATP + alpha-D-Ribose 5-phosphate ⇌ AMP + H+ + 5-Phospho-alpha-D-ribose 1-diphosphate  (cytosol)
   Genes: ACIN5109_RS17390 or ACIN5109_RS22080

14. Ribose-5-Phosphate Isomerase, EC 5.3.1.6
   alpha-D-Ribose 5-phosphate ⇌ D-ribulose 5-phosphate(2-)  (cytosol)
   Genes: 903892.3.2472_39.peg

15. Ribulose 5-Phosphate 3-Epimerase, EC 5.1.3.1
   D-ribulose 5-phosphate(2-) ⇌ D-xylulose 5-phosphate(2-)  (cytosol)
   Genes: ACIN5109_RS21445

16. Ribokinase, EC 2.7.1.15
   ATP + D-ribose → ADP + H+ + alpha-D-Ribose 5-phosphate  (cytosol)
   Genes: ACIN5109_RS16665

Subsystem: Pentose phosphate pathway